A KEGG organism pathway
Organism: Aeromonas media (Prokaryotes > Bacteria > other Gammaproteobacteria > Aeromonas)
Genes are placed on KEGG's reference pathway by orthology. The organism may not use every step.
Only part of this genome's gene assignments is listed here. (part 3 of 7)

Reaction sequence 23
Step 5: UDP-N-acetyl-alpha-D-glucosamine <=> UDP-N-acetyl-3-(1-carboxyvinyl)-D-glucosamine. Phosphoenolpyruvate + UDP-N-acetyl-alpha-D-glucosamine <=> UDP-N-acetyl-3-(1-carboxyvinyl)-D-glucosamine + Orthophosphate (R00660, EC 2.5.1.7). Catalysed by UDP-N-acetylglucosamine 1-carboxyvinyltransferase: B224_0016.
Step 6: UDP-N-acetyl-3-(1-carboxyvinyl)-D-glucosamine <=> UDP-N-acetylmuramate. UDP-N-acetylmuramate + NAD+ <=> UDP-N-acetyl-3-(1-carboxyvinyl)-D-glucosamine + NADH + H+ (R03191, EC 1.3.1.98). Catalysed by UDP-N-acetylmuramate dehydrogenase: B224_5010. Alternatively: UDP-N-acetylmuramate + NADP+ <=> UDP-N-acetyl-3-(1-carboxyvinyl)-D-glucosamine + NADPH + H+ (R03192, EC 1.3.1.98). Catalysed by UDP-N-acetylmuramate dehydrogenase: B224_5010.

Reaction sequence 24
Step 1: Chorismate <=> Anthranilate. Chorismate + Ammonia <=> Anthranilate + Pyruvate + H2O (R00985, EC 4.1.3.27). Catalysed by anthranilate synthase component I: B224_3377; anthranilate synthase component II: B224_3378. Alternatively: Chorismate + L-Glutamine <=> Anthranilate + Pyruvate + L-Glutamate (R00986, EC 4.1.3.27). Catalysed by anthranilate synthase component I: B224_3377; anthranilate synthase component II: B224_3378.
Step 2: Anthranilate <=> N-(5-Phospho-D-ribosyl)anthranilate. N-(5-Phospho-D-ribosyl)anthranilate + Diphosphate <=> Anthranilate + 5-Phospho-alpha-D-ribose 1-diphosphate (R01073, EC 2.4.2.18). Catalysed by anthranilate phosphoribosyltransferase: B224_3380.
Step 3: N-(5-Phospho-D-ribosyl)anthranilate <=> 1-(2-Carboxyphenylamino)-1-deoxy-D-ribulose 5-phosphate (R03509, EC 5.3.1.24). Catalysed by indole-3-glycerol phosphate synthase / phosphoribosylanthranilate isomerase: B224_3381.
Step 4: 1-(2-Carboxyphenylamino)-1-deoxy-D-ribulose 5-phosphate <=> Indoleglycerol phosphate. 1-(2-Carboxyphenylamino)-1-deoxy-D-ribulose 5-phosphate <=> Indoleglycerol phosphate + CO2 + H2O (R03508, EC 4.1.1.48). Catalysed by indole-3-glycerol phosphate synthase / phosphoribosylanthranilate isomerase: B224_3381.
Step 5: Indoleglycerol phosphate <=> L-Tryptophan. L-Serine + Indoleglycerol phosphate <=> L-Tryptophan + D-Glyceraldehyde 3-phosphate + H2O (R02722, EC 4.2.1.20). Catalysed by tryptophan synthase alpha chain: B224_3384; tryptophan synthase beta chain: B224_3383.

Reaction sequence 25
Step 1: L-Glutamine <=> Carbamoyl phosphate. 2 ATP + L-Glutamine + HCO3- + H2O <=> 2 ADP + Orthophosphate + L-Glutamate + Carbamoyl phosphate (R00575, EC 6.3.5.5). Catalysed by carbamoyl-phosphate synthase large subunit: B224_3009; carbamoyl-phosphate synthase small subunit: B224_3011.
Step 2: Carbamoyl phosphate <=> N-Carbamoyl-L-aspartate. Carbamoyl phosphate + L-Aspartate <=> Orthophosphate + N-Carbamoyl-L-aspartate (R01397, EC 2.1.3.2). Catalysed by aspartate carbamoyltransferase catalytic subunit: B224_5073; aspartate carbamoyltransferase regulatory subunit: B224_5074.
Step 3: N-Carbamoyl-L-aspartate <=> (S)-Dihydroorotate. (S)-Dihydroorotate + H2O <=> N-Carbamoyl-L-aspartate (R01993, EC 3.5.2.3). Catalysed by dihydroorotase: B224_1505.
Step 4: (S)-Dihydroorotate <=> Orotate. (S)-Dihydroorotate + Quinone <=> Orotate + Hydroquinone (R01868, EC 1.3.5.2). Catalysed by dihydroorotate dehydrogenase: B224_2322.
Step 5: Orotate + 5-Phospho-alpha-D-ribose 1-diphosphate <=> Orotidine 5'-phosphate. Orotidine 5'-phosphate + Diphosphate <=> Orotate + 5-Phospho-alpha-D-ribose 1-diphosphate (R01870, EC 2.4.2.10). Catalysed by orotate phosphoribosyltransferase: B224_5234.
Step 6: Orotidine 5'-phosphate <=> UMP. Orotidine 5'-phosphate <=> UMP + CO2 (R00965, EC 4.1.1.23). Catalysed by orotidine-5'-phosphate decarboxylase: B224_1860.

Reaction sequence 26
Step 1: Acetyl-CoA + Oxaloacetate <=> Citrate. Reaction R00351 (B224_2705, B224_2927), as in step 1 of reaction sequence 3.
Step 2: Citrate <=> cis-Aconitate. Reaction R01325 (B224_0132), as in step 2 of reaction sequence 3.
Step 3: cis-Aconitate <=> Isocitrate. Reaction R01900 (B224_0132), as in step 2 of reaction sequence 3.
Step 4: Isocitrate <=> Glyoxylate. Isocitrate <=> Succinate + Glyoxylate (R00479, EC 4.1.3.1). Catalysed by isocitrate/methylisocitrate lyase: B224_3225.
Step 5: Acetyl-CoA + Glyoxylate <=> (S)-Malate. (S)-Malate + CoA <=> Acetyl-CoA + H2O + Glyoxylate (R00472, EC 2.3.3.9). Catalysed by malate synthase: B224_3223.
Step 6: (S)-Malate <=> Oxaloacetate. Reaction R00342 (B224_4585), as in step 10 of reaction sequence 3.

Reaction sequence 27
Step 1: UDP <=> dUDP. Reaction R02018 (B224_2385, B224_4480, B224_2387), as in step 7 of reaction sequence 17.
Step 2: dUDP <=> dUTP. Reaction R02331 (B224_2774), as in step 8 of reaction sequence 17.
Step 3: dUTP <=> dUMP. dUTP + H2O <=> dUMP + Diphosphate (R02100, EC 3.6.1.23). Catalysed by dUTP diphosphatase: B224_5255.
Step 4: dUMP <=> dTMP. dUMP + 5,10-Methylenetetrahydrofolate <=> Dihydrofolate + dTMP (R02101, EC 2.1.1.45). Catalysed by thymidylate synthase: B224_4565.
Step 5: dTMP <=> dTDP. ATP + dTMP <=> ADP + dTDP (R02094, EC 2.7.4.9). Catalysed by dTMP kinase: B224_2297.
Step 6: dTDP <=> dTTP. ATP + dTDP <=> ADP + dTTP (R02093, EC 2.7.4.6). Catalysed by nucleoside-diphosphate kinase: B224_2774.

Reaction sequence 28
Step 1: L-Glutamate <=> N-Acetyl-L-glutamate. Acetyl-CoA + L-Glutamate <=> CoA + N-Acetyl-L-glutamate (R00259, EC 2.3.1.1). Catalysed by amino-acid N-acetyltransferase: B224_1549.
Step 2: N-Acetyl-L-glutamate <=> N-Acetyl-L-glutamate 5-phosphate. ATP + N-Acetyl-L-glutamate <=> ADP + N-Acetyl-L-glutamate 5-phosphate (R02649, EC 2.7.2.8). Catalysed by acetylglutamate kinase: B224_0327.
Step 3: N-Acetyl-L-glutamate 5-phosphate <=> N-Acetyl-L-glutamate 5-semialdehyde. N-Acetyl-L-glutamate 5-semialdehyde + Orthophosphate + NADP+ <=> N-Acetyl-L-glutamate 5-phosphate + NADPH + H+ (R03443, EC 1.2.1.38). Catalysed by N-acetyl-gamma-glutamyl-phosphate reductase: B224_0326.
Step 4: N-Acetyl-L-glutamate 5-semialdehyde <=> N-Acetylornithine. N-Acetylornithine + 2-Oxoglutarate <=> N-Acetyl-L-glutamate 5-semialdehyde + L-Glutamate (R02283, EC 2.6.1.11). Catalysed by acetylornithine/N-succinyldiaminopimelate aminotransferase: B224_1017.
Step 5: N-Acetylornithine <=> L-Ornithine. N-Acetylornithine + H2O <=> Acetate + L-Ornithine (R00669, EC 3.5.1.16). Catalysed by acetylornithine deacetylase: B224_0325.

Reaction sequence 29
Step 1: IMP <=> Xanthosine 5'-phosphate. IMP + NAD+ + H2O <=> Xanthosine 5'-phosphate + NADH + H+ (R01130, EC 1.1.1.205). Catalysed by IMP dehydrogenase: B224_2602.
Step 2: Xanthosine 5'-phosphate <=> GMP. ATP + Xanthosine 5'-phosphate + Ammonia <=> AMP + Diphosphate + GMP (R01230, EC 6.3.5.2). Catalysed by GMP synthase (glutamine-hydrolysing): B224_2600. Alternatively: ATP + Xanthosine 5'-phosphate + L-Glutamine + H2O <=> AMP + Diphosphate + GMP + L-Glutamate (R01231, EC 6.3.5.2). Catalysed by GMP synthase (glutamine-hydrolysing): B224_2600.
Step 3: GMP <=> GDP. ATP + GMP <=> ADP + GDP (R00332, EC 2.7.4.8). Catalysed by guanylate kinase: B224_5300.
Step 4: GDP <=> GTP. ATP + GDP <=> ADP + GTP (R00330, EC 2.7.4.6). Catalysed by nucleoside-diphosphate kinase: B224_2774.

Reaction sequence 30
Step 1: UMP <=> UDP. ATP + UMP <=> ADP + UDP (R00158, EC 2.7.4.22). Catalysed by uridylate kinase: B224_4062.
Step 2: UDP <=> UTP. ATP + UDP <=> ADP + UTP (R00156, EC 2.7.4.6). Catalysed by nucleoside-diphosphate kinase: B224_2774.
Step 3: UTP <=> CTP. ATP + UTP + Ammonia <=> ADP + Orthophosphate + CTP (R00571, EC 6.3.4.2). Catalysed by CTP synthase: B224_0403. Alternatively: ATP + UTP + L-Glutamine + H2O <=> ADP + Orthophosphate + CTP + L-Glutamate (R00573, EC 6.3.4.2). Catalysed by CTP synthase: B224_0403.
Step 4: CTP <=> CDP. ATP + CDP <=> ADP + CTP (R00570, EC 2.7.4.6). Catalysed by nucleoside-diphosphate kinase: B224_2774.

Reaction sequence 31
Step 1: Sedoheptulose 7-phosphate <=> D-glycero-beta-D-manno-Heptose 7-phosphate (R05645, EC 5.3.1.28). Catalysed by D-sedoheptulose 7-phosphate isomerase: B224_3591.
Step 2: D-glycero-beta-D-manno-Heptose 7-phosphate <=> D-glycero-beta-D-manno-Heptose 1,7-bisphosphate. ATP + D-glycero-beta-D-manno-Heptose 7-phosphate <=> ADP + D-glycero-beta-D-manno-Heptose 1,7-bisphosphate (R05646, EC 2.7.1.167). Catalysed by D-beta-D-heptose 7-phosphate kinase / D-beta-D-heptose 1-phosphate adenosyltransferase: B224_4788.
Step 3: D-glycero-beta-D-manno-Heptose 1,7-bisphosphate <=> D-glycero-beta-D-manno-Heptose 1-phosphate. D-glycero-beta-D-manno-Heptose 1,7-bisphosphate + H2O <=> D-glycero-beta-D-manno-Heptose 1-phosphate + Orthophosphate (R05647, EC 3.1.3.82). Catalysed by D-glycero-D-manno-heptose 1,7-bisphosphate phosphatase: B224_4979.
Step 4: D-glycero-beta-D-manno-Heptose 1-phosphate <=> ADP-D-glycero-beta-D-manno-heptose. ATP + D-glycero-beta-D-manno-Heptose 1-phosphate <=> Diphosphate + ADP-D-glycero-beta-D-manno-heptose (R05644, EC 2.7.7.70). Catalysed by D-beta-D-heptose 7-phosphate kinase / D-beta-D-heptose 1-phosphate adenosyltransferase: B224_4788.
Step 5: ADP-D-glycero-beta-D-manno-heptose <=> ADP-L-glycero-beta-D-manno-heptose (R05176, EC 5.1.3.20). Catalysed by ADP-L-glycero-D-manno-heptose 6-epimerase: B224_5694.

Reaction sequence 32
Step 1: L-Tyrosine <=> 3-(4-Hydroxyphenyl)pyruvate. L-Tyrosine + 2-Oxoglutarate <=> 3-(4-Hydroxyphenyl)pyruvate + L-Glutamate (R00734, EC 2.6.1.1, 2.6.1.57, 2.6.1.9). Catalysed by aspartate aminotransferase: B224_3173; histidinol-phosphate aminotransferase: B224_2209; aromatic-amino-acid transaminase: B224_5900.
Step 2: 3-(4-Hydroxyphenyl)pyruvate <=> Homogentisate. 3-(4-Hydroxyphenyl)pyruvate + Oxygen <=> Homogentisate + CO2 (R02521, EC 1.13.11.27). Catalysed by 4-hydroxyphenylpyruvate dioxygenase: B224_2891.
Step 3: Homogentisate <=> 4-Maleylacetoacetate. Homogentisate + Oxygen <=> 4-Maleylacetoacetate (R02519, EC 1.13.11.5). Catalysed by homogentisate 1,2-dioxygenase: B224_2885.
Step 4: 4-Maleylacetoacetate <=> 4-Fumarylacetoacetate (R03181, EC 5.2.1.2). Catalysed by maleylacetoacetate isomerase: B224_2883.
Step 5: 4-Fumarylacetoacetate <=> Acetoacetate + Fumarate. Acetoacetate + Fumarate <=> 4-Fumarylacetoacetate + H2O (R01364, EC 3.7.1.2). Catalysed by fumarylacetoacetate (FAA) hydrolase: B224_2884.

Reaction sequence 33
Step 1: L-Aspartate <=> Iminoaspartate. L-Aspartate + Oxygen <=> Iminoaspartate + Hydrogen peroxide (R00481, EC 1.4.3.16). Catalysed by L-aspartate oxidase: B224_0379.
Step 2: Iminoaspartate <=> Quinolinate. Quinolinate + 2 H2O + Orthophosphate <=> Iminoaspartate + Glycerone phosphate (R04292, EC 2.5.1.72). Catalysed by quinolinate synthase: B224_5833.
Step 3: Quinolinate <=> Nicotinate D-ribonucleotide. Nicotinate D-ribonucleotide + Diphosphate + CO2 <=> Quinolinate + 5-Phospho-alpha-D-ribose 1-diphosphate (R03348, EC 2.4.2.19). Catalysed by nicotinate-nucleotide pyrophosphorylase (carboxylating): B224_0116.
Step 4: Nicotinate D-ribonucleotide <=> Deamino-NAD+. ATP + Nicotinate D-ribonucleotide <=> Diphosphate + Deamino-NAD+ (R03005, EC 2.7.7.18). Catalysed by nicotinate-nucleotide adenylyltransferase: B224_0985.
Step 5: Deamino-NAD+ <=> NAD+. ATP + Deamino-NAD+ + L-Glutamine + H2O <=> AMP + Diphosphate + NAD+ + L-Glutamate (R00257, EC 6.3.5.1). Catalysed by NAD+ synthase (glutamine-hydrolysing): B224_4531.

Reaction sequence 34
Step 1: D-Fructose 6-phosphate + D-Glyceraldehyde 3-phosphate <=> D-Erythrose 4-phosphate + D-Xylulose 5-phosphate (R01067, EC 2.2.1.1). Catalysed by transketolase: B224_1074.
Step 2: D-Erythrose 4-phosphate + D-Fructose 6-phosphate <=> Sedoheptulose 7-phosphate + D-Glyceraldehyde 3-phosphate. Sedoheptulose 7-phosphate + D-Glyceraldehyde 3-phosphate <=> D-Erythrose 4-phosphate + D-Fructose 6-phosphate (R08575, EC 2.2.1.2). Catalysed by transaldolase: B224_1058.
Step 3: Sedoheptulose 7-phosphate + D-Glyceraldehyde 3-phosphate <=> D-Ribose 5-phosphate + D-Xylulose 5-phosphate (R01641, EC 2.2.1.1). Catalysed by transketolase: B224_1074.
Step 4: D-Xylulose 5-phosphate <=> D-Ribulose 5-phosphate. D-Ribulose 5-phosphate <=> D-Xylulose 5-phosphate (R01529, EC 5.1.3.1). Catalysed by ribulose-phosphate 3-epimerase: B224_0891.
Step 5: D-Ribulose 5-phosphate <=> D-Ribose 5-phosphate. D-Ribose 5-phosphate <=> D-Ribulose 5-phosphate (R01056, EC 5.3.1.6). Catalysed by ribose 5-phosphate isomerase A: B224_3018.

Reaction sequence 35
Step 1: Pantothenate <=> D-4'-Phosphopantothenate. ATP + Pantothenate <=> ADP + D-4'-Phosphopantothenate (R03018, EC 2.7.1.33). Catalysed by type I pantothenate kinase: B224_5008.
Step 2: D-4'-Phosphopantothenate <=> (R)-4'-Phosphopantothenoyl-L-cysteine. CTP + D-4'-Phosphopantothenate + L-Cysteine <=> CMP + Diphosphate + (R)-4'-Phosphopantothenoyl-L-cysteine (R04231, EC 6.3.2.5). Catalysed by phosphopantothenoylcysteine decarboxylase / phosphopantothenate---cysteine ligase: B224_5254.
Step 3: (R)-4'-Phosphopantothenoyl-L-cysteine <=> Pantetheine 4'-phosphate. (R)-4'-Phosphopantothenoyl-L-cysteine <=> Pantetheine 4'-phosphate + CO2 (R03269, EC 4.1.1.36). Catalysed by phosphopantothenoylcysteine decarboxylase / phosphopantothenate---cysteine ligase: B224_5254.
Step 4: Pantetheine 4'-phosphate <=> Dephospho-CoA. ATP + Pantetheine 4'-phosphate <=> Diphosphate + Dephospho-CoA (R03035, EC 2.7.7.3). Catalysed by pantetheine-phosphate adenylyltransferase: B224_5246.
Step 5: Dephospho-CoA <=> CoA. ATP + Dephospho-CoA <=> ADP + CoA (R00130, EC 2.7.1.24). Catalysed by dephospho-CoA kinase: B224_0109.

Reaction sequence 36
Step 1: Pimeloyl-[acyl-carrier protein] <=> 8-Amino-7-oxononanoate. Pimeloyl-[acyl-carrier protein] + L-Alanine <=> 8-Amino-7-oxononanoate + Acyl-carrier protein + CO2 (R10124, EC 2.3.1.47). Catalysed by 8-amino-7-oxononanoate synthase: B224_3699.
Step 2: New starting compound: Pimeloyl-CoA <=> 8-Amino-7-oxononanoate. Pimeloyl-CoA + L-Alanine <=> 8-Amino-7-oxononanoate + CoA + CO2 (R03210, EC 2.3.1.47). Catalysed by 8-amino-7-oxononanoate synthase: B224_3699.
Step 3: 8-Amino-7-oxononanoate <=> 7,8-Diaminononanoate. S-Adenosyl-L-methionine + 8-Amino-7-oxononanoate <=> S-Adenosyl-4-methylthio-2-oxobutanoate + 7,8-Diaminononanoate (R03231, EC 2.6.1.62). Catalysed by adenosylmethionine---8-amino-7-oxononanoate aminotransferase: B224_3703.
Step 4: 7,8-Diaminononanoate <=> Dethiobiotin. ATP + 7,8-Diaminononanoate + CO2 <=> ADP + Orthophosphate + Dethiobiotin (R03182, EC 6.3.3.3). Catalysed by dethiobiotin synthetase: B224_3697.
Step 5: Dethiobiotin <=> Biotin. Dethiobiotin + Sulfur donor + 2 S-Adenosyl-L-methionine + 2 e- + 2 H+ <=> Biotin + 2 L-Methionine + 2 5'-Deoxyadenosine (R01078, EC 2.8.1.6). Catalysed by biotin synthase: B224_3702.

Reaction sequence 37
Step 1: GTP <=> (8S)-3',8-Cyclo-7,8-dihydroguanosine 5'-triphosphate. GTP + S-Adenosyl-L-methionine + Reduced acceptor <=> (8S)-3',8-Cyclo-7,8-dihydroguanosine 5'-triphosphate + 5'-Deoxyadenosine + L-Methionine + Acceptor (R09394, EC 4.1.99.22). Catalysed by GTP 3',8-cyclase: B224_3577.
Step 2: (8S)-3',8-Cyclo-7,8-dihydroguanosine 5'-triphosphate <=> Precursor Z. (8S)-3',8-Cyclo-7,8-dihydroguanosine 5'-triphosphate + H2O <=> Precursor Z + Diphosphate (R11372, EC 4.6.1.17). Catalysed by cyclic pyranopterin monophosphate synthase: B224_3564.
Step 3: Precursor Z <=> Molybdopterin. Precursor Z + 2 Thiocarboxy-[sulfur-carrier protein] <=> Molybdopterin + 2 Sulfur-carrier protein (R09395, EC 2.8.1.12). Catalysed by molybdopterin synthase catalytic subunit: B224_3562.
Step 4: Molybdopterin <=> Adenylated molybdopterin. ATP + Molybdopterin <=> Diphosphate + Adenylated molybdopterin (R09726, EC 2.7.7.75). Catalysed by molybdopterin adenylyltransferase: B224_3566; molybdopterin adenylyltransferase: B224_0742.
Step 5: Adenylated molybdopterin <=> Molybdoenzyme molybdenum cofactor. Adenylated molybdopterin + Molybdate <=> Molybdoenzyme molybdenum cofactor + AMP + H2O (R09735, EC 2.10.1.1). Catalysed by molybdopterin molybdotransferase: B224_3552.

Reaction sequence 38
Step 1: L-Glutamate <=> 4-Aminobutanoate. L-Glutamate <=> 4-Aminobutanoate + CO2 (R00261, EC 4.1.1.15). Catalysed by glutamate decarboxylase: B224_0545.
Step 2: 4-Aminobutanoate <=> Succinate semialdehyde. 4-Aminobutanoate + 2-Oxoglutarate <=> Succinate semialdehyde + L-Glutamate (R01648, EC 2.6.1.19). Catalysed by 4-aminobutyrate aminotransferase / (S)-3-amino-2-methylpropionate transaminase / 5-aminovalerate transaminase: B224_3813.
Step 3: Succinate semialdehyde <=> Succinate. Succinate semialdehyde + NAD+ + H2O <=> Succinate + NADH + H+ (R00713, EC 1.2.1.16). Catalysed by succinate-semialdehyde dehydrogenase / glutarate-semialdehyde dehydrogenase: B224_3811. Alternatively: Succinate semialdehyde + NADP+ + H2O <=> Succinate + NADPH + H+ (R00714, EC 1.2.1.16, 1.2.1.79). Catalysed by succinate-semialdehyde dehydrogenase / glutarate-semialdehyde dehydrogenase: B224_3811.

Reaction sequence 39
Step 1: IMP <=> N6-(1,2-Dicarboxyethyl)-AMP. GTP + IMP + L-Aspartate <=> GDP + Orthophosphate + N6-(1,2-Dicarboxyethyl)-AMP (R01135, EC 6.3.4.4). Catalysed by adenylosuccinate synthase: B224_1093.
Step 2: N6-(1,2-Dicarboxyethyl)-AMP <=> AMP. N6-(1,2-Dicarboxyethyl)-AMP <=> Fumarate + AMP (R01083, EC 4.3.2.2). Catalysed by adenylosuccinate lyase: B224_1248.
Step 3: AMP <=> ADP. ATP + AMP <=> 2 ADP (R00127, EC 2.7.4.3). Catalysed by adenylate kinase: B224_1617.
Step 4: ADP <=> ATP. ATP + NDP <=> ADP + Nucleoside triphosphate (R00331, EC 2.7.4.6). Catalysed by nucleoside-diphosphate kinase: B224_2774.

Reaction sequence 40
Step 1: D-Ribulose 5-phosphate <=> D-Arabinose 5-phosphate. D-Arabinose 5-phosphate <=> D-Ribulose 5-phosphate (R01530, EC 5.3.1.13). Catalysed by arabinose-5-phosphate isomerase: B224_0026.
Step 2: D-Arabinose 5-phosphate <=> 3-Deoxy-D-manno-octulosonate 8-phosphate. 3-Deoxy-D-manno-octulosonate 8-phosphate + Orthophosphate <=> Phosphoenolpyruvate + D-Arabinose 5-phosphate + H2O (R03254, EC 2.5.1.55). Catalysed by 2-dehydro-3-deoxyphosphooctonate aldolase (KDO 8-P synthase): B224_1048.
Step 3: 3-Deoxy-D-manno-octulosonate 8-phosphate <=> 3-Deoxy-D-manno-octulosonate. 3-Deoxy-D-manno-octulosonate 8-phosphate + H2O <=> 3-Deoxy-D-manno-octulosonate + Orthophosphate (R03350, EC 3.1.3.45). Catalysed by 3-deoxy-D-manno-octulosonate 8-phosphate phosphatase (KDO 8-P phosphatase): B224_0027.
Step 4: 3-Deoxy-D-manno-octulosonate <=> CMP-3-deoxy-D-manno-octulosonate. CTP + 3-Deoxy-D-manno-octulosonate <=> Diphosphate + CMP-3-deoxy-D-manno-octulosonate (R03351, EC 2.7.7.38). Catalysed by 3-deoxy-manno-octulosonate cytidylyltransferase (CMP-KDO synthetase): B224_3084.

Reaction sequence 41
Step 1: Tetrahydrofolate <=> 5,10-Methylenetetrahydrofolate. 5,10-Methylenetetrahydrofolate + Glycine + H2O <=> Tetrahydrofolate + L-Serine (R00945, EC 2.1.2.1). Catalysed by glycine hydroxymethyltransferase: B224_0815.
Step 2: 5,10-Methylenetetrahydrofolate <=> 5,10-Methenyltetrahydrofolate. 5,10-Methylenetetrahydrofolate + NADP+ <=> 5,10-Methenyltetrahydrofolate + NADPH (R01220, EC 1.5.1.5). Catalysed by methylenetetrahydrofolate dehydrogenase (NADP+) / methenyltetrahydrofolate cyclohydrolase: B224_1955.
Step 3: 5,10-Methenyltetrahydrofolate <=> 10-Formyltetrahydrofolate. 5,10-Methenyltetrahydrofolate + H2O <=> 10-Formyltetrahydrofolate + H+ (R01655, EC 3.5.4.9). Catalysed by methylenetetrahydrofolate dehydrogenase (NADP+) / methenyltetrahydrofolate cyclohydrolase: B224_1955.
Step 4: 10-Formyltetrahydrofolate <=> Tetrahydrofolate. Tetrahydrofolate + Formate + ATP <=> ADP + Orthophosphate + 10-Formyltetrahydrofolate (R00943, EC 6.3.4.3). Catalysed by formate--tetrahydrofolate ligase: B224_3547.

Reaction sequence 42 (genes listed for only part of it)
Step 1: L-Histidine <=> Urocanate. L-Histidine <=> Urocanate + Ammonia (R01168, EC 4.3.1.3). Catalysed by histidine ammonia-lyase: B224_6080.
Step 2: Urocanate <=> 4-Imidazolone-5-propanoate. 4-Imidazolone-5-propanoate <=> Urocanate + H2O (R02914, EC 4.2.1.49). Catalysed by urocanate hydratase: B224_6082.
Step 3: 4-Imidazolone-5-propanoate <=> N-Formimino-L-glutamate. 4-Imidazolone-5-propanoate + H2O <=> N-Formimino-L-glutamate (R02288, EC 3.5.2.7). Catalysed by imidazolonepropionase: B224_6086.
Step 4: N-Formimino-L-glutamate <=> N-Formyl-L-glutamate. Reaction R02286.
Step 5: N-Formyl-L-glutamate <=> L-Glutamate. Reaction R00525.
  Alternative to steps 4-5: N-Formimino-L-glutamate <=> L-Glutamate. N-Formimino-L-glutamate + H2O <=> L-Glutamate + Formamide (R02285, EC 3.5.3.8). Catalysed by formiminoglutamase: B224_6084.

Reaction sequence 43
Step 1: Sulfate <=> Adenylyl sulfate. ATP + Sulfate <=> Diphosphate + Adenylyl sulfate (R00529, EC 2.7.7.4). Catalysed by sulfate adenylyltransferase subunit 1: B224_0454; sulfate adenylyltransferase subunit 2: B224_0452.
Step 2: Adenylyl sulfate <=> 3'-Phosphoadenylyl sulfate. ATP + Adenylyl sulfate <=> ADP + 3'-Phosphoadenylyl sulfate (R00509, EC 2.7.1.25). Catalysed by adenylylsulfate kinase: B224_0457.
Step 3: 3'-Phosphoadenylyl sulfate <=> Sulfite. Thioredoxin + 3'-Phosphoadenylyl sulfate <=> Thioredoxin disulfide + Sulfite + Adenosine 3',5'-bisphosphate (R02021, EC 1.8.4.8). Catalysed by phosphoadenosine phosphosulfate reductase: B224_0756.
Step 4: Sulfite <=> Hydrogen sulfide. Hydrogen sulfide + 3 NADP+ + 3 H2O <=> Sulfite + 3 NADPH + 3 H+ (R00858, EC 1.8.1.2). Catalysed by sulfite reductase (NADPH) flavoprotein alpha-component: B224_0760; sulfite reductase (NADPH) hemoprotein beta-component: B224_0758.

Reaction sequence 44
Step 1: alpha-D-Glucose <=> alpha-D-Glucose 6-phosphate. Reaction R01786 (B224_3336), as in step 1 of reaction sequence 7. Alternatively: Reaction R02189 (B224_4396), as in step 1 of reaction sequence 7.
Step 2: alpha-D-Glucose 6-phosphate <=> D-Glucose 1-phosphate. D-Glucose 1-phosphate <=> alpha-D-Glucose 6-phosphate (R00959, EC 5.4.2.2). Catalysed by phosphoglucomutase: B224_3643.
Step 3: D-Glucose 1-phosphate <=> UDP-glucose. UTP + D-Glucose 1-phosphate <=> Diphosphate + UDP-glucose (R00289, EC 2.7.7.9). Catalysed by UTP--glucose-1-phosphate uridylyltransferase: B224_0539, B224_3396.

Reaction sequence 45
Step 1: Glycine + Lipoylprotein <=> [Protein]-S8-aminomethyldihydrolipoyllysine + CO2 (R03425, EC 1.4.4.2). Catalysed by glycine cleavage system P protein (glycine dehydrogenase): B224_2829.
Step 2: [Protein]-S8-aminomethyldihydrolipoyllysine + Tetrahydrofolate <=> Dihydrolipoylprotein + 5,10-Methylenetetrahydrofolate + Ammonia (R04125, EC 2.1.2.10). Catalysed by glycine cleavage system T protein (aminomethyltransferase): B224_2831.
Step 3: Dihydrolipoylprotein <=> Lipoylprotein. Dihydrolipoylprotein + NAD+ <=> Lipoylprotein + NADH + H+ (R03815, EC 1.8.1.4). Catalysed by dihydrolipoyl dehydrogenase: B224_0125.
Step 4: From the substrate of step 2: Glycine + Tetrahydrofolate <=> Ammonia + 5,10-Methylenetetrahydrofolate. Glycine + Tetrahydrofolate + NAD+ <=> 5,10-Methylenetetrahydrofolate + Ammonia + CO2 + NADH + H+ (R01221, EC 1.4.1.27). Catalysed by glycine cleavage system P protein (glycine dehydrogenase): B224_2829; dihydrolipoyl dehydrogenase: B224_0125; glycine cleavage system T protein (aminomethyltransferase): B224_2831; glycine cleavage system H protein: B224_2830.

Reaction sequence 46
Step 1: Nitrate <=> Nitrite. Nitrite + Acceptor + H2O <=> Nitrate + Reduced acceptor (R00798, EC 1.7.99.-). Catalysed by assimilatory nitrate reductase catalytic subunit: B224_0717; nitrate reductase (cytochrome): B224_3573; nitrate reductase (cytochrome), electron transfer subunit: B224_3569. Alternatively: 2 Ferrocytochrome + Nitrate <=> 2 Ferricytochrome + Nitrite + H2O (R03071, EC 1.9.6.1). Catalysed by nitrate reductase (cytochrome): B224_3573.
Step 2: Nitrite <=> Ammonia. Ammonia + 3 NAD+ + 2 H2O <=> Nitrite + 3 NADH + 3 H+ (R00787, EC 1.7.1.15). Catalysed by nitrite reductase (NADH) small subunit: B224_5125. Alternatively: Ammonia + 2 H2O + 6 Ferricytochrome c <=> Nitrite + 6 Ferrocytochrome c + 6 H+ (R05712, EC 1.7.2.2). Catalysed by nitrite reductase (cytochrome c-552): B224_1995.

Reaction sequence 47
Step 1: 3-Methyl-2-oxobutanoic acid + Acetyl-CoA <=> alpha-Isopropylmalate. alpha-Isopropylmalate + CoA <=> Acetyl-CoA + 3-Methyl-2-oxobutanoic acid + H2O (R01213, EC 2.3.3.13). Catalysed by 2-isopropylmalate synthase: B224_4462.
Step 2: alpha-Isopropylmalate => (2R,3S)-3-Isopropylmalate. alpha-Isopropylmalate <=> 2-Isopropylmaleate + H2O (R03968, EC 4.2.1.33). Catalysed by 3-isopropylmalate/(R)-2-methylmalate dehydratase large subunit: B224_4466; 3-isopropylmalate/(R)-2-methylmalate dehydratase small subunit: B224_4467. Then: (2R,3S)-3-Isopropylmalate <=> 2-Isopropylmaleate + H2O (R04001, EC 4.2.1.33). Catalysed by 3-isopropylmalate/(R)-2-methylmalate dehydratase large subunit: B224_4466; 3-isopropylmalate/(R)-2-methylmalate dehydratase small subunit: B224_4467.
Step 3: (2R,3S)-3-Isopropylmalate <=> 4-Methyl-2-oxopentanoate. (2R,3S)-3-Isopropylmalate + NAD+ <=> (2S)-2-Isopropyl-3-oxosuccinate + NADH + H+ (R04426, EC 1.1.1.85). Catalysed by 3-isopropylmalate dehydrogenase: B224_4464. Then: 4-Methyl-2-oxopentanoate + CO2 <=> (2S)-2-Isopropyl-3-oxosuccinate (R01652). Non-enzymatic.

Reaction sequence 48
Step 1: Pyruvate + Thiamin diphosphate => 2-(alpha-Hydroxyethyl)thiamine diphosphate. Pyruvate + Thiamin diphosphate <=> 2-(alpha-Hydroxyethyl)thiamine diphosphate + CO2 (R00014, EC 1.2.4.1, 2.2.1.6). Catalysed by pyruvate dehydrogenase E1 component: B224_0121; acetolactate synthase I/III small subunit: B224_4453; acetolactate synthase II small subunit: B224_5207.
Step 2: 2-(alpha-Hydroxyethyl)thiamine diphosphate + Enzyme N6-(lipoyl)lysine <=> [Dihydrolipoyllysine-residue acetyltransferase] S-acetyldihydrolipoyllysine + Thiamin diphosphate (R03270, EC 1.2.4.1). Catalysed by pyruvate dehydrogenase E1 component: B224_0121.
Step 3: [Dihydrolipoyllysine-residue acetyltransferase] S-acetyldihydrolipoyllysine => Acetyl-CoA + Enzyme N6-(dihydrolipoyl)lysine. Acetyl-CoA + Enzyme N6-(dihydrolipoyl)lysine <=> CoA + [Dihydrolipoyllysine-residue acetyltransferase] S-acetyldihydrolipoyllysine (R02569, EC 2.3.1.12). Catalysed by pyruvate dehydrogenase E2 component (dihydrolipoyllysine-residue acetyltransferase): B224_0122.
  Alternative to steps 1-3: Pyruvate <=> Acetyl-CoA. Pyruvate + CoA + NAD+ <=> Acetyl-CoA + CO2 + NADH + H+ (R00209, EC 1.2.1.104). Catalysed by pyruvate dehydrogenase E1 component: B224_0121; dihydrolipoyl dehydrogenase: B224_0125; pyruvate dehydrogenase E2 component (dihydrolipoyllysine-residue acetyltransferase): B224_0122. Alternatively: 2 Reduced ferredoxin + Acetyl-CoA + CO2 + 2 H+ <=> 2 Oxidized ferredoxin + Pyruvate + CoA (R01196, EC 1.2.7.1). Catalysed by pyruvate-ferredoxin/flavodoxin oxidoreductase: B224_3690. Alternatively: Pyruvate + CoA + Oxidized flavodoxin <=> Acetyl-CoA + CO2 + Reduced flavodoxin (R10866, EC 1.2.8.1). Catalysed by pyruvate-ferredoxin/flavodoxin oxidoreductase: B224_3690.
Step 4: Enzyme N6-(dihydrolipoyl)lysine <=> Enzyme N6-(lipoyl)lysine. Reaction R07618 (B224_0125), as in step 6 of reaction sequence 3.

Reaction sequence 49
Step 1: Octanoyl-[acp] <=> [Lipoyl-carrier protein E2]-N6-octanoyl-L-lysine. Octanoyl-[acp] + Lipoyl-carrier protein E2 <=> [Lipoyl-carrier protein E2]-N6-octanoyl-L-lysine + Acyl-carrier protein (R12427, EC 2.3.1.181). Catalysed by lipoyl(octanoyl) transferase: B224_0997.
Step 2: [Lipoyl-carrier protein E2]-N6-octanoyl-L-lysine <=> Enzyme N6-(dihydrolipoyl)lysine. [Lipoyl-carrier protein E2]-N6-octanoyl-L-lysine + [Fe-S] cluster scaffold protein carrying a [4Fe-4S]2+ cluster + 2 S-Adenosyl-L-methionine + 2 Reduced [2Fe-2S] ferredoxin + 8 H+ <=> Enzyme N6-(dihydrolipoyl)lysine + [Fe-S] cluster scaffold protein + 2 Hydrogen sulfide + 4 Fe2+ + 2 L-Methionine + 2 5'-Deoxyadenosine + 2 Oxidized [2Fe-2S] ferredoxin (R12423, EC 2.8.1.8). Catalysed by lipoyl synthase: B224_0998.
Step 3: From the substrate of step 1: Octanoyl-[acp] <=> [Glycine cleavage system H]-N6-octanoyl-L-lysine. Octanoyl-[acp] + Glycine cleavage system H <=> [Glycine cleavage system H]-N6-octanoyl-L-lysine + Acyl-carrier protein (R12428, EC 2.3.1.181). Catalysed by lipoyl(octanoyl) transferase: B224_0997.
Step 4: [Glycine cleavage system H]-N6-octanoyl-L-lysine <=> Dihydrolipoylprotein. [Glycine cleavage system H]-N6-octanoyl-L-lysine + [Fe-S] cluster scaffold protein carrying a [4Fe-4S]2+ cluster + 2 S-Adenosyl-L-methionine + 2 Reduced [2Fe-2S] ferredoxin + 8 H+ <=> Dihydrolipoylprotein + [Fe-S] cluster scaffold protein + 2 Hydrogen sulfide + 4 Fe2+ + 2 L-Methionine + 2 5'-Deoxyadenosine + 2 Oxidized [2Fe-2S] ferredoxin (R12424, EC 2.8.1.8). Catalysed by lipoyl synthase: B224_0998.

Reaction sequence 50
Step 1: 1,6-Anhydro-N-acetyl-beta-muramate <=> N-Acetylmuramic acid 6-phosphate. ATP + 1,6-Anhydro-N-acetyl-beta-muramate + H2O <=> ADP + N-Acetylmuramic acid 6-phosphate (R12755, EC 2.7.1.170). Catalysed by anhydro-N-acetylmuramic acid kinase: B224_1083.
Step 2: N-Acetylmuramic acid 6-phosphate <=> N-Acetylmuramate. N-Acetylmuramic acid 6-phosphate + H2O <=> N-Acetylmuramate + Orthophosphate (R11785, EC 3.1.3.105). Catalysed by N-acetyl-D-muramate 6-phosphate phosphatase: B224_2383.
Step 3: N-Acetylmuramate <=> N-Acetylmuramic acid alpha-1-phosphate. N-Acetylmuramate + ATP <=> N-Acetylmuramic acid alpha-1-phosphate + ADP (R11024, EC 2.7.1.221). Catalysed by N-acetylmuramate 1-kinase: B224_4360.
Step 4: N-Acetylmuramic acid alpha-1-phosphate <=> UDP-N-acetylmuramate. N-Acetylmuramic acid alpha-1-phosphate + UTP <=> UDP-N-acetylmuramate + Diphosphate (R11025, EC 2.7.7.99). Catalysed by N-acetyl-alpha-D-muramate 1-phosphate uridylyltransferase: B224_4359.

Reaction sequence 51
Step 1: 3-Phospho-D-glycerate <=> 3-Phosphonooxypyruvate. 3-Phospho-D-glycerate + NAD+ <=> 3-Phosphonooxypyruvate + NADH + H+ (R01513, EC 1.1.1.95). Catalysed by D-3-phosphoglycerate dehydrogenase / 2-oxoglutarate reductase: B224_3019.
Step 2: 3-Phosphonooxypyruvate <=> O-Phospho-L-serine. O-Phospho-L-serine + 2-Oxoglutarate <=> 3-Phosphonooxypyruvate + L-Glutamate (R04173, EC 2.6.1.52). Catalysed by phosphoserine aminotransferase: B224_1678.
Step 3: O-Phospho-L-serine <=> L-Serine. O-Phospho-L-serine + H2O <=> L-Serine + Orthophosphate (R00582, EC 3.1.3.3). Catalysed by phosphoserine phosphatase: B224_4652.

Reaction sequence 52
Step 1: Chorismate <=> Prephenate (R01715, EC 5.4.99.5). Catalysed by chorismate mutase / prephenate dehydratase: B224_4194; chorismate mutase / prephenate dehydrogenase: B224_3456.
Step 2: Prephenate <=> Phenylpyruvate. Prephenate <=> Phenylpyruvate + H2O + CO2 (R01373, EC 4.2.1.51). Catalysed by chorismate mutase / prephenate dehydratase: B224_4194.
Step 3: Phenylpyruvate <=> L-Phenylalanine. L-Phenylalanine + 2-Oxoglutarate <=> Phenylpyruvate + L-Glutamate (R00694, EC 2.6.1.1, 2.6.1.57, 2.6.1.9). Catalysed by aspartate aminotransferase: B224_3173; histidinol-phosphate aminotransferase: B224_2209; aromatic-amino-acid transaminase: B224_5900.

Reaction sequence 53
Step 1: L-Glutamate <=> L-Glutamyl 5-phosphate. ATP + L-Glutamate <=> ADP + L-Glutamyl 5-phosphate (R00239, EC 2.7.2.11). Catalysed by glutamate 5-kinase: B224_0707.
Step 2: L-Glutamyl 5-phosphate <=> L-Glutamate 5-semialdehyde. L-Glutamate 5-semialdehyde + Orthophosphate + NADP+ <=> L-Glutamyl 5-phosphate + NADPH + H+ (R03313, EC 1.2.1.41). Catalysed by glutamate-5-semialdehyde dehydrogenase: B224_0709.
Step 3: L-Glutamate 5-semialdehyde <=> (S)-1-Pyrroline-5-carboxylate. L-Glutamate 5-semialdehyde <=> (S)-1-Pyrroline-5-carboxylate + H2O (R03314). Non-enzymatic.
Step 4: (S)-1-Pyrroline-5-carboxylate <=> L-Proline. L-Proline + NADP+ <=> (S)-1-Pyrroline-5-carboxylate + NADPH + H+ (R01251, EC 1.5.1.2). Catalysed by pyrroline-5-carboxylate reductase: B224_4622.

Reaction sequence 54 (genes listed for only part of it)
Step 1: D-Galactose <=> alpha-D-Galactose (R10619, EC 5.1.3.3). Catalysed by aldose 1-epimerase: B224_0637, B224_5101.
Step 2: alpha-D-Galactose <=> alpha-D-Galactose 1-phosphate. ATP + alpha-D-Galactose <=> ADP + alpha-D-Galactose 1-phosphate (R01092, EC 2.7.1.6). Catalysed by galactokinase: B224_0638.
Step 3: alpha-D-Galactose 1-phosphate + UDP-glucose <=> UDP-alpha-D-galactose + D-Glucose 1-phosphate. Reaction R00955.
Step 4: UDP-alpha-D-galactose <=> UDP-glucose. UDP-glucose <=> UDP-alpha-D-galactose (R00291, EC 5.1.3.2). Catalysed by UDP-glucose 4-epimerase: B224_0641, B224_4167, B224_5097.

Reaction sequence 55 (genes listed for only part of it)
Step 1: D-Glucose 1-phosphate <=> UDP-glucose. Reaction R00289 (B224_0539, B224_3396), as in step 3 of reaction sequence 44.
Step 2: UDP-glucose <=> Amylose. Reaction R00292.
Step 3: From the substrate of step 1: D-Glucose 1-phosphate <=> ADP-glucose. Reaction R00948.
Step 4: ADP-glucose <=> Amylose. ADP-glucose + Amylose <=> ADP + Amylose (R02421, EC 2.4.1.21). Catalysed by starch synthase: B224_0229.
Step 5: Amylose <=> Starch (R02110, EC 2.4.1.18). Catalysed by 1,4-alpha-glucan branching enzyme: B224_5827.

Name of this pathway: Metabolic pathways - Aeromonas media
KEGG pathway amed01100
